L-ornithine biosynthesis I in an organism or community that the file does not name
Subsystem of AC (cumbof/muODE), a genome-scale metabolic model of an organism or community that the file does not name. It holds 6 reactions and 6 genes.

reaction | equation | compartment | EC | gene rule | PMID
rxn00469_c0: N2-Acetyl-L-ornithine amidohydrolase | H2O + N-Acetylornithine ⇌ Acetate + Ornithine | cytosol | 3.5.1.16 | CP102254_1_3342 | -
rxn15972_c0: N-acetyl-L-citrulline amidohydrolase | H2O + N-Acetyl-L-citrulline ⇌ Acetate + Citrulline | cytosol | 3.5.1.16 | CP102254_1_3342 | -
rxn01637_c0: N2-Acetyl-L-ornithine:2-oxoglutarate aminotransferase | 2-Oxoglutarate + N-Acetylornithine ⇌ L-Glutamate + 2-Acetamido-5-oxopentanoate | cytosol | 2.6.1.11 | CP102254_1_1971 | -
rxn00192_c0: Acetyl-CoA:L-glutamate N-acetyltransferase | L-Glutamate + Acetyl-CoA → H+ + CoA + N-Acetyl-L-glutamate | cytosol | 2.3.1.1 | CP102254_1_1973 or CP102254_1_1980 | -
rxn01917_c0: ATP:N-acetyl-L-glutamate 5-phosphotransferase | ATP + N-Acetyl-L-glutamate ⇌ ADP + n-acetylglutamyl-phosphate | cytosol | 2.7.2.8 | CP102254_1_1972 | -
rxn02465_c0: N-acetyl-L-glutamate-5-semialdehyde:NADP+ 5-oxidoreductase (phosphrylating) | Phosphate + NADP + 2-Acetamido-5-oxopentanoate ⇌ H+ + NADPH + n-acetylglutamyl-phosphate | cytosol | 1.2.1.38 | CP102254_1_1974 | -